Nitrogen metabolism in Escherichia coli P0305260 9
Subsystem of AGORA2 Escherichia coli P0305260 9, a genome-scale metabolic model of Escherichia coli P0305260 9, version 2.01. It holds 6 reactions and 3 genes.

- Cyanate + H2O => Carbamate in the cytosol. carbamate hydro-lyase (EC 4.2.1.104), encoded by ECP03052609_RS01900.
- Carbamate + 2 H+ <=> CO2 + Ammonium in the cytosol. carbamate hydro-lyase (EC 4.2.1.104), encoded by ECP03052609_RS01900.
- Cyanate + H+ + Bicarbonate <=> Carbamate + CO2 in the cytosol. Cyanate C-N-lyase, encoded by ECP03052609_RS01900.
- NADH + 2 Nitric oxide + 2 O2 => H+ + NAD+ + 2 Nitrate in the cytosol. nitric oxide dioxygenase (EC 1.14.12.17), encoded by 1116083.3.2694_88.peg.
- NADPH + 2 Nitric oxide + 2 O2 => H+ + NADP+ + 2 Nitrate in the cytosol. nitric oxide dioxygenase (EC 1.14.12.17), encoded by 1116083.3.2694_88.peg.
- H2O + 2 H+ + (-)-Ureidoglycolate => CO2 + glyoxylate + 2 Ammonium in the cytosol. Ureidoglycolate hydrolase (EC 3.5.3.19), encoded by ECP03052609_RS02755.